Purine and Pyrimidine Biosynthesis in Roseivirga pacifica
Subsystem of Fabibacter (bioasp/seed2lp), a genome-scale metabolic model of Roseivirga pacifica. It holds 22 reactions and 21 genes.
The model file names no subsystems; reactions are grouped by the subsystem or pathway that their identifiers have in BiGG, VMH, KEGG or MetaCyc, so a group may be only a fragment of its pathway.

- L-Aspartate + GTP + IMP => N6-(1,2-Dicarboxyethyl)-AMP + GDP + 2 H+ + Phosphate in the cytosol. Adenylosuccinate synthase (EC 6.3.4.4), encoded by BMW98_RS00030 [WP_090256321_1].
- N6-(1,2-Dicarboxyethyl)-AMP <=> AMP + Fumarate in the cytosol. Adenylsuccinate lyase (EC 4.3.2.2), encoded by purB [WP_090261097_1].
- (S)-2-[5-Amino-1-(5-phospho-D-ribosyl)imidazole-4-carboxamido]succinate <=> 5-Amino-1-(5-Phospho-D-ribosyl)imidazole-4-carboxamide + Fumarate in the cytosol. Adenylosuccinate lyase (EC 4.3.2.2), encoded by purB [WP_090261097_1].
- 10-Formyltetrahydrofolate + 5-Amino-1-(5-Phospho-D-ribosyl)imidazole-4-carboxamide <=> 5-Formamido-1-(5-phospho-D-ribosyl)imidazole-4-carboxamide + 5,6,7,8-Tetrahydrofolate in the cytosol. Phosphoribosylaminoimidazolecarboxamide formyltransferase (EC 2.1.2.3), encoded by purH [WP_090257304_1].
- H2O + IMP <=> 5-Formamido-1-(5-phospho-D-ribosyl)imidazole-4-carboxamide in the cytosol. IMP cyclohydrolase (EC 3.5.4.10), encoded by purH [WP_090257304_1].
- 10-Formyltetrahydrofolate + N1-(5-Phospho-D-ribosyl)glycinamide <=> N2-Formyl-N1-(5-phospho-D-ribosyl)glycinamide + H+ + 5,6,7,8-Tetrahydrofolate in the cytosol. Phosphoribosylglycinamide formyltransferase (EC 2.1.2.2), encoded by purN [WP_090257307_1].
- ATP + N2-Formyl-N1-(5-phospho-D-ribosyl)glycinamide + L-Glutamine + H2O => ADP + 2-(Formamido)-N1-(5-phospho-D-ribosyl)acetamidine + L-Glutamate + H+ + Phosphate in the cytosol. Phosphoribosylformylglycinamidine synthase (EC 6.3.5.3), encoded by purL [WP_090261200_1].
- ATP + 2-(Formamido)-N1-(5-phospho-D-ribosyl)acetamidine => ADP + 5-amino-1-(5-phospho-D-ribosyl)imidazole + 2 H+ + Phosphate in the cytosol. Phosphoribosylaminoimidazole synthase (EC 6.3.3.1), encoded by BMW98_RS04340 [WP_090258208_1].
- L-Aspartate + Carbamoyl phosphate => N-Carbamoyl-L-aspartate + H+ + Phosphate in the cytosol. Aspartate carbamoyltransferase (EC 2.1.3.2), encoded by BMW98_RS00880 [WP_090256504_1].
- (S)-Dihydroorotate + H2O <=> N-Carbamoyl-L-aspartate + H+ in the cytosol. Dihydroorotase (EC 3.5.2.3), encoded by BMW98_RS07325 [WP_090257853_1] or BMW98_RS10175 [WP_090258482_1] or BMW98_RS19690 [WP_090261110_1].
- ATP + L-Glutamine + H2O + UTP => ADP + CTP + L-Glutamate + 2 H+ + Phosphate in the cytosol. CTP synthase (glutamine) (EC 6.3.4.2), encoded by BMW98_RS19960 [WP_090261224_1].
- (S)-Dihydroorotate + Ubiquinone-8 => Orotate + Ubiquinol-8 in the cytosol. Dihydoorotic acid dehydrogenase (quinone8), encoded by BMW98_RS16300 [WP_090259867_1].
- Orotidine 5'-phosphate + Diphosphate <=> Orotate + 5-Phospho-alpha-D-ribose 1-diphosphate in the cytosol. Orotate phosphoribosyltransferase (EC 2.4.2.10), encoded by WP_090258256.1.
- L-Glutamine + H2O + 5-Phospho-alpha-D-ribose 1-diphosphate => L-Glutamate + Diphosphate + 5-Phospho-beta-D-ribosylamine in the cytosol. Glutamine phosphoribosyldiphosphate amidotransferase (EC 2.4.2.14), encoded by BMW98_RS00185 [WP_090256351_1].
- ATP + Glycine + 5-Phospho-beta-D-ribosylamine <=> ADP + N1-(5-Phospho-D-ribosyl)glycinamide + H+ + Phosphate in the cytosol. Phosphoribosylglycinamide synthase (EC 6.3.4.13), encoded by purD [WP_090256518_1].
- (S)-Dihydroorotate + Menaquinone 8 => Menaquinol 8 + Orotate in the cytosol. Dihydroorotic acid (menaquinone-8), encoded by BMW98_RS16300 [WP_090259867_1].
- H2O + IMP + NAD+ => H+ + NADH + Xanthosine 5'-phosphate in the cytosol. IMP dehydrogenase (EC 1.1.1.205), encoded by guaB [WP_090257643_1] or BMW98_RS11895 [WP_090258808_1].
- ATP + Ammonium + Xanthosine 5'-phosphate => AMP + GMP + 2 H+ + Diphosphate in the cytosol. GMP synthase (EC 6.3.5.2), encoded by guaA [WP_090260775_1].
- DATP + GMP <=> DADP + GDP in the cytosol. Guanylate kinase  GMPdATP (EC 2.7.4.8), encoded by gmk [WP_090260913_1].
- ATP + L-Glutamine + H2O + Xanthosine 5'-phosphate => AMP + L-Glutamate + GMP + 2 H+ + Diphosphate in the cytosol. GMP synthase (EC 6.3.5.2), encoded by guaA [WP_090260775_1].
- H+ + Orotidine 5'-phosphate => CO2 + UMP in the cytosol. Orotidine-5'-phosphate decarboxylase (EC 4.1.1.23), encoded by pyrF [WP_090259861_1].
- 5-amino-1-(5-phospho-D-ribosyl)imidazole-4-carboxylate + L-Aspartate + ATP => (S)-2-[5-Amino-1-(5-phospho-D-ribosyl)imidazole-4-carboxamido]succinate + ADP + H+ + Phosphate in the cytosol. Phosphoribosylaminoimidazolesuccinocarboxamide synthase (EC 6.3.2.6), encoded by BMW98_RS17145 [WP_090260216_1].